One subsystem of Path2Models BMID000000140254, a genome-scale metabolic model of Halobacterium salinarum (strain ATCC 700922 / JCM 11081 / NRC-1): 4 reactions and 5 genes.
The model assigns no subsystems; reactions are grouped by the KEGG pathway of their KEGG reaction, so a group may be only a fragment of its pathway. Arrows are two-way because the pipeline did not curate directions.

1. alpha-D-Glucose 1-phosphate 1,6-phosphomutase, EC 5.4.2.10, 5.4.2.2, 5.4.2.5, 5.4.2.6, 5.4.2.8
   alpha-D-glucose 6-phosphate(2-) ⇌ alpha-D-glucose 1-phosphate(2-)  (intracellular)
   Genes: glmM

2. ATP:alpha-D-glucose 6-phosphotransferase, EC 2.7.1.1, 2.7.1.2
   H(+) + alpha-D-glucose 6-phosphate(2-) + ADP ⇌ ATP + alpha-D-glucose  (intracellular)
   Genes: VNG_RS10285

3. alpha-D-Glucose 6-phosphate phosphohydrolase, EC 3.1.3.9
   H2O + alpha-D-glucose 6-phosphate(2-) ⇌ phosphate + alpha-D-glucose  (intracellular)
   Genes: VNG_RS10285

4. UDP-glucose 4-epimerase, EC 5.1.3.2
   UDP-D-glucose(2-) ⇌ UDP-alpha-D-galactose  (intracellular)
   Genes: VNG_RS00260 or VNG_RS00270 or VNG_RS02955

Subsystem: Galactose metabolism